One subsystem of KBase model GCF_000020525.1, a genome-scale metabolic model of Chloroherpeton thalassium ATCC 35110: 15 reactions and 7 genes.
The model file names no subsystems; reactions are grouped by the subsystem or pathway that their identifiers have in BiGG, VMH, KEGG or MetaCyc, so a group may be only a fragment of its pathway.

- Urea [extracellular space] <-> Urea [cytosol]. Urea transport via facilitate diffusion, encoded by CTHA_RS09935.
- H2O [cytosol] + ATP [cytosol] + Cbl [extracellular space] -> ADP [cytosol] + Phosphate [cytosol] + H+ [cytosol] + Cbl [cytosol]. Cob(1)alamin transport via ABC system (EC 3.6.3.33), encoded by CTHA_RS12740 and CTHA_RS04980 and CTHA_RS11640 and CTHA_RS12755 and CTHA_RS12760.
- Phosphoenolpyruvate [cytosol] + GLUM [extracellular space] <-> Pyruvate [cytosol] + D-Glucosamine phosphate [cytosol]. D-glucosamine transport via PEP:Pyr PTS, encoded by CTHA_RS05630.
- Phosphoenolpyruvate [cytosol] + D-Fructose [extracellular space] <-> Pyruvate [cytosol] + D-fructose-1-phosphate [cytosol]. D-fructose transport via PEP:Pyr PTS, encoded by CTHA_RS05630.
- Phosphoenolpyruvate [cytosol] + D-Mannitol [extracellular space] <-> Pyruvate [cytosol] + D-mannitol-1-phosphate [cytosol]. mannitol transport via PEP:Pyr PTS, encoded by CTHA_RS05630.
- Phosphoenolpyruvate [cytosol] + Maltose [extracellular space] <-> Pyruvate [cytosol] + maltose-6-phosphate [cytosol]. maltose transport via PEP:Pyr PTS, encoded by CTHA_RS05630.
- Phosphoenolpyruvate [cytosol] + Sucrose [extracellular space] <-> Pyruvate [cytosol] + 6-Phosphosucrose [cytosol]. sucrose transport via PEP:Pyr PTS, encoded by CTHA_RS05630.
- Phosphoenolpyruvate [cytosol] + Dulcose [extracellular space] <-> Pyruvate [cytosol] + Galactitol 1-phosphate [cytosol]. Galactitol transport via PEP:Pyr PTS, encoded by CTHA_RS05630.
- Phosphoenolpyruvate [cytosol] + N-Acetyl-D-glucosamine [extracellular space] <-> Pyruvate [cytosol] + N-Acetyl-D-glucosamine 6-phosphate [cytosol]. N-Acetyl-D-glucosamine transport via PEP:Pyr PTS, encoded by CTHA_RS05630.
- Phosphoenolpyruvate [cytosol] + Ursin [extracellular space] <-> Pyruvate [cytosol] + Arbutin-6P [cytosol]. arbutin transport via PEP:Pyr PTS, encoded by CTHA_RS05630.
- Phosphoenolpyruvate [cytosol] + Sorbitol [extracellular space] <-> Pyruvate [cytosol] + Sorbitol 6-phosphate [cytosol]. D-sorbitol transport via PEP:Pyr PTS, encoded by CTHA_RS05630.
- Phosphoenolpyruvate [cytosol] + D-Mannose [extracellular space] <-> Pyruvate [cytosol] + D-mannose-6-phosphate [cytosol]. D-mannose transport via PEP:Pyr PTS, encoded by CTHA_RS05630.
- D-Glucose [extracellular space] + Phosphoenolpyruvate [cytosol] <-> Pyruvate [cytosol] + D-glucose-6-phosphate [cytosol]. D-glucose transport via PEP:Pyr PTS, encoded by CTHA_RS05630.
- Phosphoenolpyruvate [cytosol] + TRHL [extracellular space] <-> Pyruvate [cytosol] + Trehalose 6-phosphate [cytosol]. trehalose transport via PEP:Pyr PTS, encoded by CTHA_RS05630.
- Mn2+ [extracellular space] + H+ [extracellular space] -> Mn2+ [cytosol] + H+ [cytosol]. manganese transport in via proton symport (EC 2.A.55.-.-), no gene assigned.

Subsystem: Transport, Inner Membrane